W_La_Ca_iIA409_20Z (mkulyashov/20ZR_CS_GSM_model_mSystems): Reactions with no subsystem
Organism: an organism or community that the file does not name
90 reactions and 67 genes.

1. ubiquinone to electron donor (redox-arm mode) (QH2EL)
   an oxidized electron acceptor + ubiquinol -> a reduced electron acceptor + ubiquinone  (periplasm)

2. cytochrome cL to electron donor (direct coupling mode) (CYTCLEL)
   Reduced cytochrome cL + an oxidized electron acceptor -> cytochrome cL + a reduced electron acceptor  (periplasm)

3. cytochrome cL-reductase (COXOX)
   cytochrome oxidase + Reduced cytochrome cL -> 0.2 proton motive force entity + Reduced cytochrome oxidase + cytochrome cL  (periplasm)

4. acetyl-coA synthetase (ASCA)
   acetate + ATP + CoA -> acetyl-CoA + AMP + diphosphate  (cytosol)
   Genes: G_MEALZ_2864 [MEALZ_2864]

5. malyl-coa lyase (MCLA1)
   (S)-malyl-CoA <-> acetyl-CoA + glyoxylate  (cytosol)
   Genes: G_MEALZ_3217 [MEALZ_3217]

6. l-2,4-diaminobutyric acid acetyltransferase (DABACT)
   L-2,4-diaminobutanoate + acetyl-CoA -> CoA + H+ + N-acetyl-L-2,4-diaminobutanoate  (cytosol)
   Genes: G_MEALZ_3250 [MEALZ_3250]

7. l-ectoine synthase (ECTS)
   N-acetyl-L-2,4-diaminobutanoate -> Ectoine C6H12N2O2 + H2O  (cytosol)
   Genes: G_MEALZ_3248 [MEALZ_3248]

8. biomass objective function (BOF)
   0.002 1,2-dipalmitoyl-phosphatidylserine + 3e-06 2-dehydro-3-deoxy-D-gluconate-6-phosphate + 0.003 2-phospho-D-glycerate + 0.003 3-phospho-D-glycerate + 0.00015 6-phospho D-gluconate + 0.02 acetate + 0.0001 acetyl-CoA + 0.45 alpha-D-glucose + 0.053 N-acetylmuramoyl-L-alanyl-D-glutamyl-meso-2,6-diaminopimelyl-D-alanyl-D-alanine-diphosphoundecaprenol + 0.00022 S-adenosyl-L-methionine + 0.001 AMP + 110.055 ATP + 0.00022 biotin + 0.01 Ca+2 + 0.001 citrate + 0.00022 CoA + 6.3e-08 coenzyme B12 + 0.047 CTP + 0.01 copper + 0.022 D-arabinose + 0.0021 dATP + 0.002 dCTP + 0.001 D-glycerate + 0.002 dGTP + 0.003 dihydroxyacetone phosphate + 6.3e-08 dialurate + 0.007 dipalmitoyl phosphatidate + 0.036 D-ribose + 0.0011 D-ribulose 5-phosphate + 0.0021 dTTP + 0.106 Ectoine C6H12N2O2 + 0.003 D-fructose 6-phosphate + 0.00022 FAD + 0.001 fructose-1,6-bisphosphate + 0.0059 Fe2+ + 0.00022 FMN + 0.00022 FMNH2 + 0.7 formate + 0.001 fumarate + 0.002 D-glucose 6-phosphate + 0.005 beta-D-galactose + 0.339 glycine + 0.00022 glutathione + 0.047 GTP + 110 H2O + 0.004 lactate + 0.366 L-alanine + 0.025 lanosterol + 0.149 L-arginine + 0.119 L-asparagine + 0.409 L-aspartate + 0.024 L-cysteine + 0.15 L-glutamine + 0.487 L-glutamate + 0.078 L-histidine + 0.203 L-isoleucine + 0.001 Kdo2-lipid A + 0.001 lipid IVA + 0.332 L-leucine + 0.182 L-lysine + 0.093 L-methionine + 0.171 L-phenylalanine + 0.161 L-proline + 0.194 L-serine + 0.229 L-threonine + 0.072 L-tryptophan + 0.111 L-tyrosine + 0.278 L-valine + 0.008 maltose + 0.07 Mg2+ + 0.01 myristate + 0.002 NAD+ + 0.002 NADH + 0.001 NADP+ + 0.001 NADPH + 0.329 palmitate + 0.086 phosphatidylethanolamine + 0.005 phosphoenolpyruvate + 0.059 phosphatidylglycerol + 0.00022 protoheme IX + 0.029 PPPi + 0.015 pyruvate + 0.00022 riboflavin + 0.004 (S)-malate + 0.01 squalene + 0.002 stearate + 0.002 succinate + 0.026 sucrose + 0.00022 tetrahydrofolate + 0.05 UTP -> 110 ADP + 110 H+ + 110 phosphate  (cytosol)

9. acetaldehyde:nad+ oxidoreductase (coa-acetylating) (ACALNOR)
   acetaldehyde + CoA + NAD+ <-> acetyl-CoA + H+ + NADH  (cytosol)

10. glyoxylate reductase (GLXR)
   glycolate + NAD+ <-> glyoxylate + H+ + NADH  (cytosol)

11. Pentose-5-phosphate 3-epimerase (PPE)
   D-xylulose 5-phosphate -> D-ribulose 5-phosphate  (cytosol)
   Genes: G_MEALZ_3997 [MEALZ_3997]

12. 3-hexulose-6-phosphate synthase (HPS)
   D-ribulose 5-phosphate + formaldehyde -> hexulose 6-phosphate  (cytosol)
   Genes: G_MEALZ_3953 [MEALZ_3953] or G_MEALZ_1912 [MEALZ_1912]

13. 3-hexulose-6-phosphate isomerase (HPI)
   hexulose 6-phosphate -> D-fructose 6-phosphate  (cytosol)
   Genes: G_MEALZ_3952 [MEALZ_3952]

14. ATP-fructose 6-phosphate 1-phosphotransferase (PFK_ATP)
   ATP + D-fructose 6-phosphate -> ADP + fructose-1,6-bisphosphate + H+  (cytosol)
   Genes: G_MEALZ_0266 [MEALZ_0266] Closed in the default model.

15. d-fructose 6-phosphate phosphoketolase (F6PPKT)
   D-fructose 6-phosphate + phosphate -> acetylphosphate + D-erythrose 4-phosphate + H2O  (cytosol)
   Genes: G_MEALZ_2572 [MEALZ_2572] or G_MEALZ_2852 [MEALZ_2852] Closed in the default model.

16. d-xylulose 5-phosphate phosphoketolase (X5PPKT)
   D-xylulose 5-phosphate + phosphate <-> acetylphosphate + D-glyceraldehyde 3-phosphate + H2O  (cytosol)
   Genes: G_MEALZ_2572 [MEALZ_2572] or G_MEALZ_2852 [MEALZ_2852]

17. pppi balance (PPPI_balance)
   2 diphosphate <-> H+ + phosphate + PPPi  (cytosol)

18. pyrophosphate-phosphoenolpyruvate carboxykinase (PPCK_ppi)
   oxaloacetate + diphosphate -> CO2 + phosphoenolpyruvate + phosphate  (cytosol) Closed in the default model.

19. pyruvate synthesis from two pathways (PSPW)
   3 pyruvate-A + pyruvate-B -> 4 H+ + 4 pyruvate  (cytosol)

20. malic enzyme (ME)
   NADP+ + (S)-malate <-> CO2 + NADPH + pyruvate  (cytosol)
   Genes: G_MEALZ_3220 [MEALZ_3220] or G_MEALZ_0534 [MEALZ_0534]

21. alanine dehydrogenase (ALAD_syn)
   2 H+ + NADH + ammonia + pyruvate -> H2O + L-alanine + NAD+  (cytosol)
   Genes: G_MEALZ_0530 [MEALZ_0530]

22. acetolactate synthase (2-aceto-2-hydroxybutanoate forming) (ACLS_2ahbut)
   2-oxobutanoate + H+ + pyruvate -> 2-aceto-2-hydroxy-butanoate + CO2  (cytosol)
   Genes: G_MEALZ_3315 [MEALZ_3315] and G_MEALZ_3316 [MEALZ_3316]

23. lac dehydrogenase (LDH)
   H+ + NADH + pyruvate -> lactate + NAD+  (cytosol)
   Genes: G_MEALZ_0534 [MEALZ_0534]

24. malate thiokinase (MTK)
   ATP + CoA + (S)-malate <-> ADP + phosphate + (S)-malyl-CoA  (cytosol)
   Genes: G_MEALZ_3215 [MEALZ_3215] and G_MEALZ_3216 [MEALZ_3216]

25. serine hydroxymethyltransferase (GHMT)
   L-serine + tetrahydrofolate <-> glycine + H2O + 5,10-methylenetetrahydrofolate  (cytosol)
   Genes: G_MEALZ_3223 [MEALZ_3223]

26. carbonic anhydrase (HCO3E_1)
   H+ + bicarbonate <-> CO2 + H2O  (cytosol)
   Genes: G_MEALZ_0427 [MEALZ_0427]

27. n-acetyl-gamma-glutamyl-phosphate reductase (AGGPR)
   N-acetylglutamyl-phosphate + H+ + NADPH -> N-acetyl-L-glutamate 5-semialdehyde + NADP+ + phosphate  (cytosol)
   Genes: G_MEALZ_0550 [MEALZ_0550]

28. acetylornithine delta-transaminase (AOTA)
   N-acetyl-L-glutamate 5-semialdehyde + L-glutamate -> N-acetyl-L-ornithine + 2-oxoglutarate  (cytosol)
   Genes: G_MEALZ_1798 [MEALZ_1798]

29. aspartate aminotransferase (ASPAT)
   L-glutamate + oxaloacetate <-> 2-oxoglutarate + L-aspartate  (cytosol)
   Genes: G_MEALZ_0888 [MEALZ_0888]

30. aspartate lyase (ASPL)
   L-aspartate -> fumarate + ammonium  (cytosol)

31. glucosamine kinase (GSPK)
   D-glucosamine 1-phosphate + H2O <-> D-glucosamine + phosphate  (cytosol)

32. beta-ketoacyl synthase (KAS)
   a butyryl-[acp] + malonyl-CoA <-> a 3-oxo-hexanoyl-[acp] + CO2 + CoA  (cytosol)
   Genes: G_MEALZ_0262 [MEALZ_0262] or G_MEALZ_0265 [MEALZ_0265]

33. beta-ketoacyl synthase 1 (KAS_1)
   H+ + a hexanoyl-[acyl-carrier-protein] + malonyl-CoA <-> a 3-oxo-octanoyl-[acp] + CO2 + CoA  (cytosol)
   Genes: G_MEALZ_0262 [MEALZ_0262] or G_MEALZ_0265 [MEALZ_0265]

34. beta-ketoacyl synthase 2 (KAS_2)
   H+ + malonyl-CoA + an octanoyl-[acp] <-> a 3-oxo-decanoyl-[acp] + CO2 + CoA  (cytosol)
   Genes: G_MEALZ_0262 [MEALZ_0262] or G_MEALZ_0265 [MEALZ_0265]

35. beta-ketoacyl synthase 3 (KAS_3)
   a decanoyl-[acp] + 2 H+ + malonyl-CoA <-> a 3-oxo-dodecanoyl-[acp] + CO2 + CoA  (cytosol)
   Genes: G_MEALZ_0262 [MEALZ_0262] or G_MEALZ_0265 [MEALZ_0265]

36. arabinose phosphatase (ARP)
   D-arabinose 5-phosphate + H2O -> D-arabinose + phosphate  (cytosol)

37. beta-ketoacyl synthase 4 (KAS_4)
   H+ + malonyl-CoA + a myristoyl-[acp] <-> a 3-oxo-palmitoyl-[acp] + CO2 + CoA  (cytosol)
   Genes: G_MEALZ_0262 [MEALZ_0262] or G_MEALZ_0265 [MEALZ_0265]

38. palmitoyl-CoA ligase (PALMTE)
   ATP + CoA + palmitate -> AMP + palmitoyl-CoA + diphosphate  (cytosol)
   Genes: G_MEALZ_3729 [MEALZ_3729]

39. glycerol-3-phosphate dehydrogenase (nad(p)) (G3PD2_2)
   dihydroxyacetone phosphate + H+ + NADPH -> sn-glycerol-3-phosphate + NADP+  (cytosol)
   Genes: G_MEALZ_0434 [MEALZ_0434]

40. cdp-diacylglycerol-glycerol-3-phosphate 3-phosphatidyltransferase (CDGPT)
   CDP-1,2-dipalmitoylglycerol + sn-glycerol-3-phosphate -> CMP + phosphatidylglycerol  (cytosol)
   Genes: G_MEALZ_3472 [MEALZ_3472]

41. beta-ketoacyl synthase 5 (KAS_5)
   H+ + malonyl-CoA + a palmitoyl-[acp] -> a 3-oxo-stearoyl-[acp] + CO2 + CoA  (cytosol)
   Genes: G_MEALZ_0262 [MEALZ_0262] or G_MEALZ_0265 [MEALZ_0265]

42. 1-palmitoylglycerol-3-phosphate o-palmitoyltransferase (PGPPT)
   a palmitoyl-[acp] + 1-palmitoylglycerol 3-phosphate -> dipalmitoyl phosphatidate + a holo-[acyl-carrier protein]  (cytosol)

43. cdp-diacylglycerol synthase (DASYN)
   CTP + dipalmitoyl phosphatidate + H+ -> CDP-1,2-dipalmitoylglycerol + diphosphate  (cytosol)
   Genes: G_MEALZ_2957 [MEALZ_2957]

44. cdp-diacylglycerol-serine o-phosphatidyltransferase (CDPDSP)
   CDP-1,2-dipalmitoylglycerol + L-serine -> 1,2-dipalmitoyl-phosphatidylserine + CMP + 2 H+  (cytosol)
   Genes: G_MEALZ_0232 [MEALZ_0232] or G_MEALZ_3313 [MEALZ_3313]

45. phosphatidylserine decarboxylase (PSDC)
   1,2-dipalmitoyl-phosphatidylserine -> CO2 + phosphatidylethanolamine  (cytosol)
   Genes: G_MEALZ_1616 [MEALZ_1616]

46. beta-ketoacyl synthase 6 (KAS_6)
   a dodecanoyl-[acp] + 2 H+ + malonyl-CoA <-> a 3-oxo-myristoyl-[acp] + CO2 + CoA  (cytosol)
   Genes: G_MEALZ_0262 [MEALZ_0262] or G_MEALZ_0265 [MEALZ_0265]

47. maltose synthase (MALTSS)
   2 alpha-D-glucose 1-phosphate + H2O -> maltose + 2 phosphate  (cytosol)

48. sucrose phosphorylase (SPL)
   alpha-D-glucose 1-phosphate + beta-D-fructofuranose -> phosphate + sucrose  (cytosol)
   Genes: G_MEALZ_2858 [MEALZ_2858]

49. alpha-d-glucose adenylyltransferase (ADGLGC)
   ADP-alpha-D-glucose + H2O -> alpha-D-glucose + ADP + H+  (cytosol)

50. beta-d-galactose synthase (GALBDS)
   H2O + UDP-alpha-D-galactose -> beta-D-galactose + H+ + UDP  (cytosol)

51. udp-n-acetylmuramoyl-tripeptide--d-alanyl-d- alanine ligase (UAMTAAL)
   D-alanyl-D-alanine + ATP + UDP-N-acetylmuramoyl-L-alanyl-D-glutamyl-meso-2,6-diaminopimelate -> ADP + H+ + phosphate + UDP-N-acetylmuramoyl-L-alanyl-D-glutamyl-meso-2,6-diaminopimelyl-D-alanyl-D-alanine  (cytosol)
   Genes: G_MEALZ_3605 [MEALZ_3605]

52. udp-2,3-diacylglucosamine hydrolase (UAGH)
   H2O + UDP-2,3-bis[O-(3R)-3-hydroxymyristoyl]-alpha-D-glucosamine -> 2 H+ + 2,3-bis[(3R)-3-hydroxymyristoyl]-alpha-D-glucosaminyl 1-phosphate + UMP  (cytosol)
   Genes: G_MEALZ_3495 [MEALZ_3495]

53. aconitate hydratase (ACONHT)
   citrate <-> cis-aconitate + H2O  (cytosol)
   Genes: G_MEALZ_0310 [MEALZ_0310] or G_MEALZ_3025 [MEALZ_3025]

54. aconitate hydratase 1 (ACONHT_1)
   cis-aconitate + H2O <-> D-threo-isocitrate  (cytosol)
   Genes: G_MEALZ_0310 [MEALZ_0310] or G_MEALZ_3025 [MEALZ_3025]

55. s-adenosyl-l-methionine synthase (AMETS)
   S-adenosyl-4-methylthio-2-oxobutanoate + H+ + L-glutamine + NADH <-> S-adenosyl-L-methionine + L-glutamate + NAD+  (cytosol)

56. biotin synthase (BTS)
   2 S-adenosyl-L-methionine + dethiobiotin + hydrogen sulfide -> 2 5'-deoxyadenosine + biotin + 2 H+ + 2 L-methionine  (cytosol)
   Genes: G_MEALZ_2321 [MEALZ_2321]

57. branched-chain-amino-acid transaminase (BCTA)
   (S)-3-methyl-2-oxopentanoate + L-glutamate -> 2-oxoglutarate + L-isoleucine  (cytosol)
   Genes: G_MEALZ_2665 [MEALZ_2665]

58. diaminobutyrate--2-oxoglutarate transaminase (DBTA)
   L-aspartate-semialdehyde + L-glutamate -> L-2,4-diaminobutanoate + 2-oxoglutarate  (cytosol)
   Genes: G_MEALZ_3249 [MEALZ_3249] or G_MEALZ_3977 [MEALZ_3977]

59. glutamate decarboxylase (GDC)
   H2O + L-glutamate -> CO2 + H+ + ammonium + succinate semialdehyde  (cytosol)

60. succinate-semialdehyde dehydrogenase (SSAL)
   H2O + NAD+ + succinate semialdehyde -> 2 H+ + NADH + succinate  (cytosol)
   Genes: G_MEALZ_1576 [MEALZ_1576] or G_MEALZ_3979 [MEALZ_3979]

61. succinate-semialdehyde dehydrogenase 1 (SSAL1)
   H2O + NADP+ + succinate semialdehyde -> 2 H+ + NADPH + succinate  (cytosol)
   Genes: G_MEALZ_1576 [MEALZ_1576] or G_MEALZ_3979 [MEALZ_3979]

62. branched-chain-amino-acid transaminase (glutamate forming) (BCTA_glu)
   4-methyl-2-oxopentanoate + L-glutamate -> 2-oxoglutarate + L-leucine  (cytosol)
   Genes: G_MEALZ_2665 [MEALZ_2665]

63. branched-chain-amino-acid transaminase (valine forming) (BCTA_val)
   3-methyl-2-oxobutanoate + L-glutamate -> 2-oxoglutarate + L-valine  (cytosol)
   Genes: G_MEALZ_2665 [MEALZ_2665]

64. aromatic-amino-acid transaminase (AATA1)
   4-hydroxyphenylpyruvate + L-glutamate -> 2-oxoglutarate + L-tyrosine  (cytosol)

65. aspartate aminotransferase (lphe forming) (ASPAT1)
   2-oxo-3-phenylpropanoate + L-glutamate -> 2-oxoglutarate + L-phenylalanine  (cytosol)
   Genes: G_MEALZ_0888 [MEALZ_0888]

66. 3-oxoacyl-acp synthase (3OAS)
   H+ + a malonyl-[acp] + malonyl-CoA methyl ester -> CO2 + CoA + a 3-oxo-glutaryl-[acp] methyl ester  (cytosol)
   Genes: G_MEALZ_2025 [MEALZ_2025] or G_MEALZ_2029 [MEALZ_2029] or G_MEALZ_2623 [MEALZ_2623]

67. 3-oxoacyl-[acyl-carrier-protein] reductase (n1) (3OARN_1)
   H+ + NADPH + a 3-oxo-glutaryl-[acp] methyl ester -> a 3R-hydroxyglutaryl-[acp] methyl ester + NADP+  (cytosol)
   Genes: G_MEALZ_2027 [MEALZ_2027] or G_MEALZ_0264 [MEALZ_0264] or G_MEALZ_3920 [MEALZ_3920]

68. 3-hydroxyacyl-[acyl-carrier-protein] dehydratase (n1) (3HADN_1)
   a 3R-hydroxyglutaryl-[acp] methyl ester -> an enoylglutaryl-[acp] methyl ester + H2O  (cytosol)
   Genes: G_MEALZ_3124 [MEALZ_3124] or G_MEALZ_0263 [MEALZ_0263]

69. 3-oxoacyl-acp synthase (n1, nadph) (3OASN_1)
   an enoylglutaryl-[acp] methyl ester + H+ + a malonyl-[acp] + NADPH -> CO2 + a holo-[acyl-carrier protein] + NADP+ + a 3-oxo-pimeloyl-[acp] methyl ester  (cytosol)
   Genes: G_MEALZ_0262 [MEALZ_0262] or G_MEALZ_0265 [MEALZ_0265]

70. 3-oxoacyl-[acyl-carrier-protein] reductase (n2) (3OARN_2)
   H+ + NADPH + a 3-oxo-pimeloyl-[acp] methyl ester -> a 3R-hydroxypimeloyl-[acp] methyl ester + NADP+  (cytosol)
   Genes: G_MEALZ_2027 [MEALZ_2027] or G_MEALZ_0264 [MEALZ_0264] or G_MEALZ_3920 [MEALZ_3920]

71. 3-hydroxyacyl-[acyl-carrier-protein] dehydratase (n2) (3HADN_2)
   a 3R-hydroxypimeloyl-[acp] methyl ester -> an enoylpimeloyl-[acp] methyl ester + H2O  (cytosol)
   Genes: G_MEALZ_3124 [MEALZ_3124] or G_MEALZ_0263 [MEALZ_0263]

72. 3-oxoacyl-acp synthase (n2) (3OASN_2)
   CoA + an enoylpimeloyl-[acp] methyl ester + H2O + H+ -> a holo-[acyl-carrier protein] + methanol + pimeloyl-CoA  (cytosol)

73. methanol dehydrogenase (MXA1)
   methanol + NAD+ -> formaldehyde + H+ + NADH  (cytosol)
   Genes: G_MEALZ_3445 [MEALZ_3445] and G_MEALZ_3447 [MEALZ_3447] and G_MEALZ_3448 [MEALZ_3448]

74. 5,6,7,8-tetrahydromethanopterin hydro-lyase (FAE)
   formaldehyde + tetrahydromethanopterin -> 5,10-methylene-tetrahydromethanopterin + H2O  (cytosol)
   Genes: G_MEALZ_0850 [MEALZ_0850] and G_MEALZ_2428 [MEALZ_2428]

75. nad(p)-dependent methylene h4mpt dehydrogenase (MTDB)
   5,10-methylene-tetrahydromethanopterin + NAD+ -> 5,10-methenyltetrahydromethanopterin + NADH  (cytosol)
   Genes: G_MEALZ_1371 [MEALZ_1371] and G_MEALZ_1372 [MEALZ_1372]

76. n(5),n(10)-methenyltetrahydromethanopterin cyclohydrolase (MCH)
   5,10-methenyltetrahydromethanopterin + H2O -> 5-formyl-tetrahydromethanopterin + H+  (cytosol)
   Genes: G_MEALZ_2425 [MEALZ_2425]

77. formyltransferase/hydrolase (FHCA)
   5-formyl-tetrahydromethanopterin + H2O -> formate + tetrahydromethanopterin + H+  (cytosol)
   Genes: G_MEALZ_1263 [MEALZ_1263]

78. acetaldehyde synthetase (ACALS)
   2'-deoxyribose + ATP -> acetaldehyde + ADP + D-glyceraldehyde 3-phosphate + H+  (cytosol)

79. isopropylmalate isomerase (IMDHT)
   (2R,3S)-3-isopropylmalate <-> (2S)-2-isopropylmalate  (cytosol)
   Genes: G_MEALZ_3528 [MEALZ_3528] and G_MEALZ_3529 [MEALZ_3529]

80. methanogen homoaconitase (HACONT)
   (R)-homocitrate -> cis-homoaconitate + H2O  (cytosol)

81. tetrahydropiperidine-2-carboxylate dehydrogenase (THPP2CD)
   H+ + L-2-aminoadipate + NADH -> 2 H2O + NAD+ + (S)-2,3,4,5-tetrahydropiperidine-2-carboxylate  (cytosol)

82. 2-amino-6-oxohexanoate dehydratase (spontaneous) (AOXHEXCYCLs)
   (S)-2-amino-6-oxohexanoate <-> H2O + H+ + (S)-2,3,4,5-tetrahydropiperidine-2-carboxylate  (cytosol)

83. adenosylcobinamide-gdp ribazoletransferase (COBS)
   adenosylcobinamide-GDP + alpha-ribazole-5'-phosphate -> adenosylcobalamin 5'-phosphate + GMP + H+  (cytosol)
   Genes: G_MEALZ_0948 [MEALZ_0948]

84. nicotinate oxidase (NACO)
   2 H2O + nicotinate + NADH + 2 oxygen -> CO2 + formate + fumarate + 2 H+ + NAD+ + ammonium  (cytosol)

85. atp maintenance requirement (NGAM)
   ATP + H2O -> ADP + H+ + phosphate  (cytosol) Closed in the default model.

86. nh4 synthase (spontaneous) (AMSs)
   H+ + ammonia <-> ammonium  (cytosol)

87. cytochrome cL to electron donor (uphill electron transfer) (CYTCLEL_UPHILL)
   2 Reduced cytochrome cL + Reduced cytochrome bc complex + 3 an oxidized electron acceptor -> 2 cytochrome cL + cytochrome bc complex + 3 a reduced electron acceptor  (periplasm)

88. ubiquinol-cytochrome bc-reductase (CYTBCQH2)
   cytochrome bc complex + ubiquinol -> Reduced cytochrome bc complex + ubiquinone  (periplasm)
   Genes: G_MEALZ_0602 [MEALZ_0602] or (G_MEALZ_0632 [MEALZ_0632] and G_MEALZ_0633 [MEALZ_0633] and G_MEALZ_0634 [MEALZ_0634])

89. cytC-cytochrome bc-oxidase (CYTBCCYTC)
   cytochrome c + Reduced cytochrome bc complex -> 0.4 proton motive force entity + Reduced cytochrome c + cytochrome bc complex  (periplasm)

90. cytC-cytochrome-c oxidase (CYTCCOX)
   cytochrome oxidase + Reduced cytochrome c -> 0.2 proton motive force entity + Reduced cytochrome oxidase + cytochrome c  (periplasm)

Genes: G_MEALZ_0602, G_MEALZ_0632, G_MEALZ_0633, G_MEALZ_0634, G_MEALZ_2864, G_MEALZ_0850, G_MEALZ_2428, G_MEALZ_1371, G_MEALZ_1372, G_MEALZ_2425, G_MEALZ_1263, G_MEALZ_3953, G_MEALZ_1912, G_MEALZ_3952, G_MEALZ_3997, G_MEALZ_0266, G_MEALZ_2572, G_MEALZ_2852, G_MEALZ_3217, G_MEALZ_3215, G_MEALZ_3216, G_MEALZ_3220, G_MEALZ_0534, G_MEALZ_3223, G_MEALZ_0427, G_MEALZ_0888, G_MEALZ_0530, G_MEALZ_3315, G_MEALZ_3316, G_MEALZ_2665, G_MEALZ_0550, G_MEALZ_1798, G_MEALZ_0262, G_MEALZ_0265, G_MEALZ_3729, G_MEALZ_0434, G_MEALZ_2858, G_MEALZ_3248, G_MEALZ_3250, G_MEALZ_3249, G_MEALZ_3977, G_MEALZ_3605, G_MEALZ_3495, G_MEALZ_1576, G_MEALZ_3979, G_MEALZ_0310, G_MEALZ_3025, G_MEALZ_2025, G_MEALZ_2029, G_MEALZ_2623, G_MEALZ_2027, G_MEALZ_0264, G_MEALZ_3920, G_MEALZ_3124, G_MEALZ_0263, G_MEALZ_2321, G_MEALZ_3528, G_MEALZ_3529, G_MEALZ_0948, G_MEALZ_2957, G_MEALZ_3472, G_MEALZ_0232, G_MEALZ_3313, G_MEALZ_1616, G_MEALZ_3445, G_MEALZ_3447, G_MEALZ_3448